Glyoxylate and dicarboxylate metabolism in Staphylococcus aureus M1462
Subsystem of AGORA2 Staphylococcus aureus M1462, a genome-scale metabolic model of Staphylococcus aureus M1462, version 2.01. It holds 7 reactions and 9 genes.

1. Formate Dehydrogenase (FDH), EC 1.2.1.2
   Formate + NAD+ => CO2 + NADH  (cytosol)
   Genes: U99_RS15545 or U99_RS04675 or U99_RS15405
   Rhea 15988; KEGG R00519; MetaNetX MNXR99475

2. Glycoaldehyde:CO2 ligase (GCALDL), EC 4.1.1.40
   CO2 + glycolaldehyde => H+ + 3-hydroxypyruvate  (cytosol)
   MetaNetX MNXR3013

3. glu-L[c]:ferredoxin oxidoreductase (transaminating) (GLFRDO), EC 1.4.7.1
   Oxidized ferredoxin + 2 L-glutamate <=> 2-Oxoglutarate + Reduced ferredoxin + L-glutamine  (cytosol)
   Genes: 1158495.3.2404_5.peg
   MetaNetX MNXR35431

4. Glyoxylate Oxidase (GLXO1)
   glyoxylate + H2O + NAD+ => 2 H+ + NADH + oxalate(2-)  (cytosol)
   Genes: U99_RS13970 or U99_RS14580
   MetaNetX MNXR100304

5. Glycolate dehydrogenase (NAD) (GLYCLTDx), EC 1.1.1.26
   glyoxylate + H+ + NADH => glycolate + NAD+  (cytosol)
   Genes: (U99_RS15520 or U99_RS08310) and (U99_RS15520 or U99_RS08310)
   MetaNetX MNXR2759

6. Glycolate Dehydrogenase (NADP) (GLYCLTDy), EC 1.1.1.79
   glyoxylate + H+ + NADPH => glycolate + NADP+  (cytosol)
   Genes: (U99_RS08310 or U99_RS15520) and (U99_RS15520 or U99_RS08310)
   Rhea 10995; KEGG R00465; MetaNetX MNXR100332

7. Phosphoglycolate Phosphatase (PGLYCP), EC 3.1.3.18
   2-phosphonatoglycolate(3-) + H2O => glycolate + phosphate  (cytosol)
   Genes: U99_RS15600
   MetaNetX MNXR4193